One subsystem of SRR9219860.asm1 (Gibbons-Lab/2021_microbiome_course_data), a genome-scale metabolic model of an organism or community that the file does not name: 3 reactions and 11 genes.
The model file names no subsystems; reactions are grouped by the subsystem or pathway that their identifiers have in BiGG, VMH, KEGG or MetaCyc, so a group may be only a fragment of its pathway.

- Hydrogen [extracellular space] + 2 H+ [cytosol] + Menaquinone 6 [cytosol] -> 2 H+ [extracellular space] + Menaquinol 6 [cytosol]. HYDA1, encoded by k141_263_41 and k141_263_43 and k141_263_44. MetaNetX MNXR100758.
- H+ + Menaquinone 6 + Nicotinamide adenine dinucleotide phosphate - reduced -> Menaquinol 6 + Nicotinamide adenine dinucleotide phosphate in the cytosol. NADPHQR, encoded by k141_1056_412. MetaNetX MNXR101890.
- 3 H+ [cytosol] + Menaquinone 6 [cytosol] + Nicotinamide adenine dinucleotide phosphate - reduced [cytosol] -> 2 H+ [extracellular space] + Menaquinol 6 [cytosol] + Nicotinamide adenine dinucleotide phosphate [cytosol]. NDH 1, encoded by k141_2208_25 and k141_2208_26 and k141_2208_27 and k141_2208_35 and k141_2208_36 and k141_2208_37 and k141_578_2. MetaNetX MNXR101927.

Subsystem: Respiratory chain